One subsystem of 191610.3 (emmamglass/ProbioticsAndWomensHealth), a genome-scale metabolic model of Corynebacterium atypicum: 8 reactions and 20 genes.
The model file names no subsystems; reactions are grouped by the subsystem or pathway that their identifiers have in BiGG, VMH, KEGG or MetaCyc, so a group may be only a fragment of its pathway.
Gene identifiers with a prefix, such as cax:CATYP_06920, appear to be sequence matches in KEGG and can belong to other species.

reaction | equation | compartment | EC | gene rule | PMID
ICL | D-threo-Isocitric acid ⇌ Succinate + Glyoxalate | cytosol | 4.1.3.1 | cax:CATYP_06920 | -
Glycolate dehydrogenase (NAD) | NAD + Glycolate ⇌ NADH + Glyoxalate + H+ | cytosol | 1.1.1.26, 1.1.1.29, 1.1.99.14 | hxa:Halxa_0597 or hlc:CHINAEXTREME09210 | -
Phosphoglycolate Phosphatase, Glyoxysomal | 2-Phosphoglycolate + H2O → Phosphate + Glycolate | cytosol | 3.1.3.18 | cgy:CGLY_10085 | -
(S)-2-Hydroxy-Acid Oxidase | Glycolate + O2 → H2O2 + Glyoxalate | cytosol | 1.1.3.15 | dov:DSCO28_47740 or agv:OJF2_52760 | -
CAT | 2 H2O2 → 2 H2O + O2 | cytosol | 1.11.1.21, 1.11.1.6 | ruf:TH63_03760 or cax:CATYP_00915 | -
Formyltetrahydrofolate Hydrolase | H2O + 10-Formyltetrahydrofolate ⇌ Formate + H+ + Tetrahydrofolate | cytosol | 3.5.1.10 | hdl:HALDL1_14705 | -
Nad+ Oxidoreductase | Formate + NAD → NADH + CO2 | cytosol | 1.17.1.9, 1.2.1.2 | cax:CATYP_06995 or cax:CATYP_06990 or dsf:UWK_01281 | -
Aminomethyltransferase | NAD + Glycine + Tetrahydrofolate ⇌ NADH + CO2 + NH3 + 5-10-Methylenetetrahydrofolate | cytosol | 1.4.4.2, 1.8.1.4, 2.1.2.10 | cax:CATYP_01495 or lil:LA_2115 or cax:CATYP_07535 or dru:Desru_3401 or abae:CL176_03720 or cax:CATYP_07530 or cfk:CFRA_08290 or lrs:PX52LOC_05130 | -

Subsystem: Glyoxylate and dicarboxylate metabolism